S1SBMLmodel (Benjamin-Reyes-S/MitoCore-curation-workflow): Boundary conditions - essential amino acids
Organism: Homo sapiens
9 reactions and 12 genes.

1. HIStiDF L-histidine transport via diffusion (extracellular to cytosol)
   L-Histidine [external] -> L-Histidine [cytosol]
   Genes: (SLC7A8 and SLC3A2) or SLC7A2 or SLC7A5 or SLC36A1 or SLC7A1 or SLC43A1 or SLC7A7 or SLC7A3 or SLC43A2

2. ILEtec L-isoleucine transport via diffusion (extracellular to cytosol)
   L-Isoleucine [external] -> L-Isoleucine [cytosol]
   Genes: (SLC7A8 and SLC3A2) or SLC7A2 or SLC7A5 or SLC36A1 or SLC7A1 or SLC43A1 or SLC7A7 or SLC7A3 or SLC43A2

3. LEUtec L-leucine transport via diffusion (extracellular to cytosol)
   L-Leucine [external] -> L-Leucine [cytosol]
   Genes: (SLC7A8 and SLC3A2) or SLC7A2 or SLC7A5 or SLC36A1 or SLC7A1 or SLC43A1 or SLC7A7 or SLC7A3 or SLC43A2

4. LYStiDF L-lysine transport via diffusion (extracellular to cytosol)
   L-Lysine [external] -> L-Lysine [cytosol]

5. METtec L-methionine transport via diffusion (extracellular to cytosol)
   L-Methionine [external] -> L-Methionine [cytosol]
   Genes: (SLC7A8 and SLC3A2) or SLC7A2 or SLC7A5 or SLC36A1 or SLC7A1 or SLC43A1 or SLC7A7 or SLC7A3 or SLC43A2

6. PHEtec L-phenylalanine transport via diffusion (extracellular to cytosol)
   L-Phenylalanine [external] -> L-Phenylalanine [cytosol]
   Genes: (SLC7A8 and SLC3A2) or SLC7A2 or SLC7A5 or SLC16A10 or SLC36A1 or SLC7A1 or SLC43A1 or SLC7A7 or SLC7A3 or SLC43A2

7. r2534 L-threonine transport
   L-Threonine [external] -> L-Threonine [cytosol]
   Genes: (SLC7A8 and SLC3A2) or SLC7A2 or SLC7A5 or SLC36A1 or SLC7A10 or SLC7A1 or SLC43A1 or SLC7A7 or SLC7A3 or SLC43A2 Closed in the default model.

8. TRPt L-tryptophan transport
   L-Tryptophan [external] -> L-Tryptophan [cytosol]
   Genes: (SLC7A8 and SLC3A2) or SLC7A2 or SLC7A5 or SLC16A10 or SLC36A1 or SLC7A1 or SLC43A1 or SLC7A7 or SLC7A3 or SLC43A2

9. VALtec L-valine transport via diffusion (extracellular to cytosol)
   L-Valine [external] -> L-Valine [cytosol]
   Genes: (SLC7A8 and SLC3A2) or SLC7A2 or SLC7A5 or SLC36A1 or SLC7A1 or SLC43A1 or SLC7A7 or SLC7A3 or SLC43A2